AGORA2 Bacteroides sp 2 1 33B: Ubiquinone and other terpenoid-quinone biosynthesis
Organism: Bacteroides sp 2 1 33B
11 reactions and 12 genes.

reaction | equation | compartment | EC | gene rule | PMID
ICHORS: isochorismate synthase | chorismate ⇌ Isochorismate | cytosol | 5.4.99.6 | 469589.3.408.peg | -
SEPHCHS: 2-succinyl-5-enolpyruvyl-6-hydroxy-3-cyclohexene-1-carboxylic-acid synthase | 2-Oxoglutarate + H+ + Isochorismate → 2-Succinyl-5-enolpyruvyl-6-hydroxy-3-cyclohexene-1-carboxylate + CO2 | cytosol | 2.2.1.9 | 469589.3.407.peg | -
SHCHCS3: 2-succinyl-6-hydroxy-2,4-cyclohexadiene-1-carboxylate synthase | 2-Succinyl-5-enolpyruvyl-6-hydroxy-3-cyclohexene-1-carboxylate → 2-Succinyl-6-hydroxy-2,4-cyclohexadiene-1-carboxylate + Pyruvate | cytosol | 4.2.99.20 | 469589.3.409.peg or 469589.3.410.peg | -
SUCBZS: O-succinylbenzoate-CoA synthase | 2-Succinyl-6-hydroxy-2,4-cyclohexadiene-1-carboxylate → H2O + o-Succinylbenzoate | cytosol | 4.2.1.- | 469589.3.405.peg | -
SUCBZL: o-succinylbenzoate-CoA ligase | ATP + CoA + o-Succinylbenzoate → AMP + Diphosphate + O-Succinylbenzoyl-CoA | cytosol | 6.2.1.26 | 469589.3.404.peg | -
NPHS: naphthoate synthase | O-Succinylbenzoyl-CoA → CoA + 1,4-Dihydroxy-2-naphthoate | cytosol | 4.1.3.36 | 469589.3.406.peg | -
DHNAOPT: 1,4-dihydroxy-2-naphthoate octaprenyltransferase (EC 2.5.1.74) | 1,4-Dihydroxy-2-naphthoate + Phytyl diphosphate ⇌ CO2 + Demethylphylloquinone + H+ + Diphosphate | cytosol | 2.5.1.74 | 469589.3.peg.1146 | -
PHYQS: 2-heptaprenyl-1,4-naphthoquinone methyltransferase (EC 2.1.1.163) | S-Adenosyl-L-methionine + Demethylphylloquinone ⇌ S-Adenosyl-L-homocysteine + H+ + phylloquinone | cytosol | 2.1.1.- | 469589.3.peg.1313 or 469589.3.peg.2537 or 469589.3.peg.2537 | -
AMMQT8r: S-adenosylmethione:2-demthylmenaquinone methyltransferase (menaquinone 8) | 2-Demethylmenaquinone 8 + S-Adenosyl-L-methionine ⇌ S-Adenosyl-L-homocysteine + H+ + Menaquinone 8 | cytosol | - | 469589.3.2537.peg | -
DHNAOT: 1,4-dihydroxy-2-naphthoate octaprenyltransferase | 1,4-Dihydroxy-2-naphthoate + all-trans-Octaprenyl diphosphate → 2-Demethylmenaquinone 8 + CO2 + H+ + Diphosphate | cytosol | - | 469589.3.1146.peg | -
DHNAOT4: 1,4-dihydroxy-2-naphthoate octaprenyltransferase | 1,4-Dihydroxy-2-naphthoate + H+ + all-trans-Octaprenyl diphosphate → 2-Demethylmenaquinol 8 + CO2 + Diphosphate | cytosol | 2.5.1.74 | 469589.3.peg.1146 | -